Purine catabolism in Escherichia coli DEC5B
Subsystem of AGORA2 Escherichia coli DEC5B, a genome-scale metabolic model of Escherichia coli DEC5B, version 2.01. It holds 15 reactions and 20 genes.

reaction | equation | compartment | EC | gene rule | PMID
5aizc decarboxylase | 5-amino-1-(5-phospho-D-ribosyl)imidazole-4-carboxylate + proton => 5-amino-1-(5-phospho-D-ribosyl)imidazole + Carbon dioxide | cytosol | 4.1.1.21 | (ECDEC5B_RS21290 and ECDEC5B_RS21285) or ECDEC5B_RS21290 or ECDEC5B_RS21285 | -
5-Hydroxyisourate amidohydrolase | 5-Hydroxyisourate + Water <=> 5-Hydroxy-2-oxo-4-ureido-2,5-dihydro-1H-imidazole-5-carboxylate + proton | cytosol | - | WP_000126564.1 or ECDEC5B_RS18125 | -
Adenosine Deaminase | Adenosine + Water + proton => Inosine + Ammonium | cytosol | 3.5.4.4 | WP_000567507.1 or ECDEC5B_RS15180 | -
Purine-Nucleoside Phosphorylase (Inosine) | Inosine + hydrogenphosphate <=> Hypoxanthine + alpha-D-Ribose 1-phosphate | cytosol | 2.4.2.1, 2.4.2.15 | ECDEC5B_RS24230 or WP_000224877.1 | -
Purine-Nucleoside Phosphorylase (Deoxyinosine) | Deoxyinosine + hydrogenphosphate <=> 2-Deoxy-D-ribose 1-phosphate + Hypoxanthine | cytosol | 2.4.2.1, 2.4.2.4 | ECDEC5B_RS24230 or WP_000224877.1 | -
Purine-Nucleoside Phosphorylase (Deoxyadenosine) | 2-deoxyadenosine + hydrogenphosphate <=> 2-Deoxy-D-ribose 1-phosphate + Adenine | cytosol | 2.4.2.1 | ECDEC5B_RS24230 or WP_000224877.1 | -
Purine-Nucleoside Phosphorylase (Deoxyguanosine) | Deoxyguanosine + hydrogenphosphate <=> 2-Deoxy-D-ribose 1-phosphate + Guanine | cytosol | 2.4.2.1, 2.4.2.4 | ECDEC5B_RS24230 or WP_000224877.1 | -
Guanine Deaminase | Guanine + Water + proton => Ammonium + Xanthine | cytosol | 3.5.4.3 | (WP_000012247.1 or ECDEC5B_RS08225) or (WP_000567507.1 or ECDEC5B_RS15180) | -
Xanthine phosphoribosyltransferase, reversible | Diphosphate + Xanthosine 5-phosphate <=> 5-Phospho-alpha-D-ribose 1-diphosphate + Xanthine | cytosol | 2.4.2.22, 2.4.2.8 | ECDEC5B_RS23525 or ECDEC5B_RS22830 or WP_001291990.1 | -
Xanthine:NAD+ Oxidoreductase | Water + Nicotinamide adenine dinucleotide + Xanthine => proton + Nicotinamide adenine dinucleotide - reduced + Urate | cytosol | 1.17.1.4 | ECDEC5B_RS22500 or (ECDEC5B_RS08305 and ECDEC5B_RS08300 and ECDEC5B_RS08295) | -
Purine-Nucleoside Phosphorylase (Guanosine) | Guanosine + hydrogenphosphate <=> Guanine + alpha-D-Ribose 1-phosphate | cytosol | 2.4.2.1, 2.4.2.15 | ECDEC5B_RS24230 or WP_000224877.1 | -
Purine nucleoside:orthophosphate ribosyltransferase | Nebularine + hydrogenphosphate <=> Purine + alpha-D-Ribose 1-phosphate | cytosol | - | WP_000224877.1 | -
adenosine hydrolase | Adenosine + Water => Adenine + D-ribose | cytosol | 3.2.2.8 | ECDEC5B_RS23985 | -
allantoinase | Allantoin + Water => allantoate + proton | cytosol | 3.5.2.5 | ECDEC5B_RS21320 | -
5-Nucleotidase (IMP) | Water + IMP => Inosine + hydrogenphosphate | cytosol | 3.1.3.5, 3.1.3.99 | ECDEC5B_RS21485 | -